A KEGG organism pathway
Organism: Salinibacterium sp. UTAS2018 (Prokaryotes > Bacteria > Actinomycetota > Salinibacterium)
The steps and any description are KEGG's general ones. This genome's genes are matched to them by orthology.
Only part of this genome's gene assignments is listed here. (part 5 of 6)

Further reactions
- (S)-Methylmalonate semialdehyde <=> L-3-Aminoisobutanoate. L-3-Aminoisobutanoate + 2-Oxoglutarate <=> (S)-Methylmalonate semialdehyde + L-Glutamate (R04188, EC 2.6.1.22). Catalysed by 4-aminobutyrate aminotransferase / (S)-3-amino-2-methylpropionate transaminase / 5-aminovalerate transaminase: gabT.
- 2-Methylpropanoyl-CoA <=> [Dihydrolipoyllysine-residue (2-methylpropanoyl)transferase] S-(2-methylpropanoyl)dihydrolipoyllysine. 2-Methylpropanoyl-CoA + Enzyme N6-(dihydrolipoyl)lysine <=> CoA + [Dihydrolipoyllysine-residue (2-methylpropanoyl)transferase] S-(2-methylpropanoyl)dihydrolipoyllysine (R02662, EC 2.3.1.168). Catalysed by 2-oxoisovalerate dehydrogenase E2 component (dihydrolipoyl transacylase): ESZ53_04465, ESZ53_09425.
- D-Phenylalanine <=> Phenylpyruvate. D-Phenylalanine + H2O + Quinone <=> Phenylpyruvate + Ammonia + Hydroquinone (R01374, EC 1.4.5.1). Catalysed by D-amino-acid dehydrogenase: ESZ53_08605.
- 2-Phenylacetamide <=> Phenylacetic acid. 2-Phenylacetamide + H2O <=> Phenylacetic acid + Ammonia (R02540, EC 3.5.1.4). Catalysed by amidase: ESZ53_01010, ESZ53_07620, ESZ53_11930.
- Mandelonitrile <=> Prunasin. Prunasin + H2O <=> Mandelonitrile + D-Glucose (R02558, EC 3.2.1.21). Catalysed by beta-glucosidase: ESZ53_08430; beta-glucosidase: ESZ53_10120, ESZ53_14095.
- Prunasin <=> Amygdalin. Prunasin + D-Glucose <=> Amygdalin + H2O (R02985, EC 3.2.1.21). Catalysed by beta-glucosidase: ESZ53_08430; beta-glucosidase: ESZ53_10120, ESZ53_14095.
- Isoquercitrin <=> Rutin. Rutin + H2O <=> Isoquercitrin + beta-L-Rhamnose (R13063, EC 3.2.1.40). Catalysed by alpha-L-rhamnosidase: ESZ53_10715.
- Quercetin <=> Isoquercitrin. Isoquercitrin + H2O <=> Quercetin + beta-D-Glucose (R13065, EC 3.2.1.21). Catalysed by beta-glucosidase: ESZ53_08430; beta-glucosidase: ESZ53_10120, ESZ53_14095.
- Itaconate <=> Itaconyl-CoA. ATP + Itaconate + CoA <=> ADP + Orthophosphate + Itaconyl-CoA (R02404, EC 6.2.1.5). Catalysed by succinyl-CoA synthetase alpha subunit: sucD; succinyl-CoA synthetase beta subunit: ESZ53_06830.
- D-Fructose 6-phosphate <=> D-Fructose 1,6-bisphosphate. Diphosphate + D-Fructose 6-phosphate <=> Orthophosphate + D-Fructose 1,6-bisphosphate (R00764, EC 2.7.1.90). Catalysed by ATP-dependent phosphofructokinase / diphosphate-dependent phosphofructokinase: ESZ53_10000.
- D-Ribulose 5-phosphate <=> D-Ribitol 5-phosphate. D-Ribitol 5-phosphate + NADP+ <=> D-Ribulose 5-phosphate + NADPH + H+ (R01525, EC 1.1.1.405). Catalysed by ribitol-5-phosphate 2-dehydrogenase (NADP+) / D-ribitol-5-phosphate cytidylyltransferase: ESZ53_05795.
- D-Ribulose 5-phosphate <=> D-Ribulose. ATP + D-Ribulose <=> ADP + D-Ribulose 5-phosphate (R01526, EC 2.7.1.16). Catalysed by L-ribulokinase: araB (ESZ53_11715).
- GTP <=> Guanosine 3'-diphosphate 5'-triphosphate. ATP + GTP <=> AMP + Guanosine 3'-diphosphate 5'-triphosphate (R00429, EC 2.7.6.5). Catalysed by GTP diphosphokinase / guanosine-3',5'-bis(diphosphate) 3'-diphosphatase: ESZ53_03060.
- Guanosine 3'-diphosphate 5'-triphosphate <=> Guanosine 3',5'-bis(diphosphate). Guanosine 3'-diphosphate 5'-triphosphate + H2O <=> Guanosine 3',5'-bis(diphosphate) + Orthophosphate (R03409, EC 3.6.1.11, 3.6.1.40). Catalysed by exopolyphosphatase / guanosine-5'-triphosphate,3'-diphosphate pyrophosphatase: ESZ53_13420.
- Guanosine 3',5'-bis(diphosphate) <=> GDP. Guanosine 3',5'-bis(diphosphate) + H2O <=> GDP + Diphosphate (R00336, EC 3.1.7.2). Catalysed by GTP diphosphokinase / guanosine-3',5'-bis(diphosphate) 3'-diphosphatase: ESZ53_03060.
- GDP <=> GTP. GTP + Pyruvate <=> GDP + Phosphoenolpyruvate (R00430, EC 2.7.1.40). Catalysed by pyruvate kinase: pyk.
- Guanine <=> GMP. GMP + Diphosphate <=> Guanine + 5-Phospho-alpha-D-ribose 1-diphosphate (R01229, EC 2.4.2.8). Catalysed by hypoxanthine phosphoribosyltransferase: hpt (ESZ53_07880).
- Xanthine <=> Xanthosine 5'-phosphate. Xanthosine 5'-phosphate + Diphosphate <=> Xanthine + 5-Phospho-alpha-D-ribose 1-diphosphate (R02142, EC 2.4.2.8). Catalysed by hypoxanthine phosphoribosyltransferase: hpt.
- Xanthosine 5'-phosphate <=> Xanthosine. Xanthosine 5'-phosphate + H2O <=> Xanthosine + Orthophosphate (R02719, EC 3.1.3.5). Catalysed by 5'-nucleotidase: ESZ53_08050; 5'-nucleotidase: ESZ53_08680.
- Xanthosine <=> Xanthine. Xanthosine + Orthophosphate <=> Xanthine + alpha-D-Ribose 1-phosphate (R02297, EC 2.4.2.1). Catalysed by purine-nucleoside phosphorylase: ESZ53_12645.
- dGTP <=> dGMP. dGTP + H2O <=> dGMP + Diphosphate (R01855, EC 3.6.1.-). Catalysed by XTP/dITP diphosphohydrolase: rdgB (ESZ53_14005).
- dGTP <=> Deoxyguanosine. dGTP + H2O <=> Deoxyguanosine + Triphosphate (R01856, EC 3.1.5.1). Catalysed by dGTPase: ESZ53_03605.
- Deoxyguanosine <=> dGMP. dGMP + H2O <=> Deoxyguanosine + Orthophosphate (R01968, EC 3.1.3.5). Catalysed by 5'-nucleotidase: ESZ53_08050; 5'-nucleotidase: ESZ53_08680.
- Deoxyguanosine <=> Guanine. Deoxyguanosine + Orthophosphate <=> Guanine + 2-Deoxy-D-ribose 1-phosphate (R01969, EC 2.4.2.1). Catalysed by purine-nucleoside phosphorylase: ESZ53_12645.
- Dihydrofolate <=> Folate. Dihydrofolate + NAD+ <=> Folate + NADH + H+ (R02235, EC 1.5.1.3). Catalysed by dihydrofolate reductase: ESZ53_00250.
- Folate <=> Tetrahydrofolate. Tetrahydrofolate + 2 NAD+ <=> Folate + 2 NADH + 2 H+ (R00937, EC 1.5.1.3). Catalysed by dihydrofolate reductase: ESZ53_00250.
- Tetrahydrofolate <=> 10-Formyltetrahydrofolate. 10-Formyltetrahydrofolate + H2O <=> Formate + Tetrahydrofolate (R00944, EC 3.5.1.10). Catalysed by formyltetrahydrofolate deformylase: purU (ESZ53_06645).
- Folinic acid <=> 5,10-Methenyltetrahydrofolate. ATP + Folinic acid + H+ <=> ADP + Orthophosphate + 5,10-Methenyltetrahydrofolate (R02301, EC 6.3.3.2). Catalysed by 5-formyltetrahydrofolate cyclo-ligase: ESZ53_05965.
- Tetrahydrofolate <=> 10-Formyltetrahydrofolate. L-Methionyl-tRNA + 10-Formyltetrahydrofolate <=> Tetrahydrofolate + N-Formylmethionyl-tRNA (R03940, EC 2.1.2.9). Catalysed by methionyl-tRNA formyltransferase: ESZ53_02895.
- Tetrahydrofolate <=> 5,10-Methenyltetrahydrofolate. 5'-Phosphoribosylglycinamide + 5,10-Methenyltetrahydrofolate + H2O <=> 5'-Phosphoribosyl-N-formylglycinamide + Tetrahydrofolate (R04326, EC 2.1.2.2). Catalysed by phosphoribosylglycinamide formyltransferase 1: ESZ53_06765.
- Folate <=> Tetrahydrofolate. Tetrahydrofolate + 2 NADP+ <=> Folate + 2 NADPH + 2 H+ (R00940, EC 1.5.1.3). Catalysed by dihydrofolate reductase: ESZ53_00250.
- Dihydrofolate <=> Folate. Dihydrofolate + NADP+ <=> Folate + NADPH + H+ (R02236, EC 1.5.1.3). Catalysed by dihydrofolate reductase: ESZ53_00250.
- L-Methionine <=> Methanethiol. O-Acetyl-L-homoserine + Methanethiol <=> L-Methionine + Acetate (R00651, EC 2.5.1.49). Catalysed by O-acetylhomoserine (thiol)-lyase: ESZ53_01055, ESZ53_12930.
- Thiosulfate <=> Sulfite. Thiosulfate + Cyanide ion <=> Sulfite + Thiocyanate (R01931, EC 2.8.1.1). Catalysed by thiosulfate/3-mercaptopyruvate sulfurtransferase: ESZ53_03170, ESZ53_13845.
- Adenylyl sulfate <=> P1,P4-Bis(5'-adenosyl)tetraphosphate. Adenylyl sulfate + ATP <=> Sulfate + P1,P4-Bis(5'-adenosyl)tetraphosphate (R01618, EC 2.7.7.53). Catalysed by ATP adenylyltransferase: ESZ53_03115.
- Adenosine <=> Adenine. Adenosine + Orthophosphate <=> Adenine + alpha-D-Ribose 1-phosphate (R01561, EC 2.4.2.1). Catalysed by purine-nucleoside phosphorylase: ESZ53_12645.
- P1,P4-Bis(5'-adenosyl)tetraphosphate <=> ADP. ADP + ATP <=> Orthophosphate + P1,P4-Bis(5'-adenosyl)tetraphosphate (R00126, EC 2.7.7.53). Catalysed by ATP adenylyltransferase: ESZ53_03115.
- 3',5'-Cyclic AMP <=> AMP. 3',5'-Cyclic AMP + H2O <=> AMP (R00191, EC 3.1.4.53). Catalysed by 3',5'-cyclic-AMP phosphodiesterase: ESZ53_04860, ESZ53_06575.
- dATP <=> dADP. dATP + Pyruvate <=> dADP + Phosphoenolpyruvate (R01138, EC 2.7.1.40). Catalysed by pyruvate kinase: pyk.
- dADP <=> dAMP. ATP + dAMP <=> ADP + dADP (R01547, EC 2.7.4.3). Catalysed by adenylate kinase: ESZ53_07100.
- dAMP <=> Deoxyadenosine. dAMP + H2O <=> Deoxyadenosine + Orthophosphate (R02088, EC 3.1.3.5). Catalysed by 5'-nucleotidase: ESZ53_08050; 5'-nucleotidase: ESZ53_08680.
- Deoxyadenosine <=> Deoxyinosine. Deoxyadenosine + H2O <=> Deoxyinosine + Ammonia (R02556, EC 3.5.4.4). Catalysed by adenosine deaminase: ESZ53_12625.
- Deoxyadenosine <=> Adenine. Deoxyadenosine + Orthophosphate <=> Adenine + 2-Deoxy-D-ribose 1-phosphate (R02557, EC 2.4.2.1). Catalysed by purine-nucleoside phosphorylase: ESZ53_12645.
- Methanesulfonic acid <=> Sulfite. Methanesulfonic acid + Reduced FMN + Oxygen <=> FMN + Sulfite + H2O + Formaldehyde (R10206, EC 1.14.14.34, 1.14.14.5). Catalysed by FMN reductase: ESZ53_00325.
- L-Methionine <=> Methanethiol. L-Methionine + H2O <=> Methanethiol + Ammonia + 2-Oxobutanoate (R00654, EC 4.4.1.11). Catalysed by methionine-gamma-lyase: ESZ53_06400.
- Inosine <=> Hypoxanthine. Inosine + H2O <=> Hypoxanthine + D-Ribose (R01770, EC 3.2.2.2). Catalysed by inosine/uridine nucleosidase: ESZ53_12610.
- Hypoxanthine <=> Deoxyinosine. Deoxyinosine + Orthophosphate <=> Hypoxanthine + 2-Deoxy-D-ribose 1-phosphate (R02748, EC 2.4.2.1). Catalysed by purine-nucleoside phosphorylase: ESZ53_12645.
- IMP <=> Hypoxanthine. IMP + Diphosphate <=> Hypoxanthine + 5-Phospho-alpha-D-ribose 1-diphosphate (R01132, EC 2.4.2.8). Catalysed by hypoxanthine phosphoribosyltransferase: hpt.
- IMP <=> GMP. IMP + Ammonia + NADP+ <=> GMP + NADPH + H+ (R01134, EC 1.7.1.7). Catalysed by GMP reductase: ESZ53_01105.
- Dimethylallyl diphosphate <=> tRNA containing 6-isopentenyladenosine. Dimethylallyl diphosphate + tRNA adenine <=> Diphosphate + tRNA containing 6-isopentenyladenosine (R01122, EC 2.5.1.75). Catalysed by tRNA dimethylallyltransferase: miaA (ESZ53_00180).
- 3-Methyl-2-oxobutanoic acid <=> L-Valine. L-Valine + H2O + NAD+ <=> 3-Methyl-2-oxobutanoic acid + Ammonia + NADH + H+ (R01434, EC 1.4.1.9). Catalysed by leucine dehydrogenase: ESZ53_05265.
- 3-Methyl-2-oxobutanoic acid <=> [Dihydrolipoyllysine-residue (2-methylpropanoyl)transferase] S-(2-methylpropanoyl)dihydrolipoyllysine. 3-Methyl-2-oxobutanoic acid + Enzyme N6-(lipoyl)lysine <=> [Dihydrolipoyllysine-residue (2-methylpropanoyl)transferase] S-(2-methylpropanoyl)dihydrolipoyllysine + CO2 (R01701, EC 1.2.4.4). Catalysed by 2-oxoisovalerate dehydrogenase E1 component subunit alpha: pdhA, ESZ53_09435; 2-oxoisovalerate dehydrogenase E1 component subunit beta: ESZ53_04470, ESZ53_09430.
- 2-Oxobutanoate <=> 2-(alpha-Hydroxypropyl)thiamine diphosphate. 2-Oxobutanoate + Thiamin diphosphate <=> 2-(alpha-Hydroxypropyl)thiamine diphosphate + CO2 (R10996, EC 1.2.4.4). Catalysed by 2-oxoisovalerate dehydrogenase E1 component subunit alpha: pdhA, ESZ53_09435; 2-oxoisovalerate dehydrogenase E1 component subunit beta: ESZ53_04470, ESZ53_09430.
- 2-(alpha-Hydroxypropyl)thiamine diphosphate <=> Enzyme N6-(S-propyldihydrolipoyl)lysine. 2-(alpha-Hydroxypropyl)thiamine diphosphate + Enzyme N6-(lipoyl)lysine <=> Enzyme N6-(S-propyldihydrolipoyl)lysine + Thiamin diphosphate (R10997, EC 1.2.4.4). Catalysed by 2-oxoisovalerate dehydrogenase E1 component subunit alpha: pdhA, ESZ53_09435; 2-oxoisovalerate dehydrogenase E1 component subunit beta: ESZ53_04470, ESZ53_09430.
- (S)-3-Methyl-2-oxopentanoic acid <=> L-Isoleucine. L-Isoleucine + NAD+ + H2O <=> (S)-3-Methyl-2-oxopentanoic acid + Ammonia + NADH + H+ (R02196, EC 1.4.1.9). Catalysed by leucine dehydrogenase: ESZ53_05265.
- (S)-3-Methyl-2-oxopentanoic acid <=> [Dihydrolipoyllysine-residue (2-methylpropanoyl)transferase] S-(2-methylbutanoyl)dihydrolipoyllysine. (S)-3-Methyl-2-oxopentanoic acid + Enzyme N6-(lipoyl)lysine <=> [Dihydrolipoyllysine-residue (2-methylpropanoyl)transferase] S-(2-methylbutanoyl)dihydrolipoyllysine + CO2 (R04225, EC 1.2.4.4). Catalysed by 2-oxoisovalerate dehydrogenase E1 component subunit alpha: pdhA, ESZ53_09435; 2-oxoisovalerate dehydrogenase E1 component subunit beta: ESZ53_04470, ESZ53_09430.
- (S)-2-Methylbutanoyl-CoA <=> [Dihydrolipoyllysine-residue (2-methylpropanoyl)transferase] S-(2-methylbutanoyl)dihydrolipoyllysine. (S)-2-Methylbutanoyl-CoA + Enzyme N6-(dihydrolipoyl)lysine <=> CoA + [Dihydrolipoyllysine-residue (2-methylpropanoyl)transferase] S-(2-methylbutanoyl)dihydrolipoyllysine (R03174, EC 2.3.1.168). Catalysed by 2-oxoisovalerate dehydrogenase E2 component (dihydrolipoyl transacylase): ESZ53_04465, ESZ53_09425.
- alpha-D-Glucose <=> D-Fructose (R00878, EC 5.3.1.5). Catalysed by xylose isomerase: ESZ53_14070.
- D-Fructose 1-phosphate <=> Glycerone phosphate. D-Fructose 1-phosphate <=> Glycerone phosphate + D-Glyceraldehyde (R02568, EC 4.1.2.13). Catalysed by fructose-bisphosphate aldolase, class II: fbaA.
- D-Fructose 1-phosphate <=> D-Fructose 1,6-bisphosphate. ATP + D-Fructose 1-phosphate <=> ADP + D-Fructose 1,6-bisphosphate (R13203, EC 2.7.1.56). Catalysed by 1-phosphofructokinase: ESZ53_12970.
- D-Fructose <=> D-Fructose 1-phosphate. Protein N(pi)-phospho-L-histidine + D-Fructose <=> Protein histidine + D-Fructose 1-phosphate (R03232, EC 2.7.1.202). Catalysed by fructose PTS system EIIBC or EIIC component: ESZ53_12965.
- alpha-D-Glucose <=> beta-D-Glucose (R01602, EC 5.1.3.3). Catalysed by aldose 1-epimerase: ESZ53_06615.
- beta-D-Glucose <=> beta-D-Glucose 6-phosphate. ATP + beta-D-Glucose <=> ADP + beta-D-Glucose 6-phosphate (R01600, EC 2.7.1.2). Catalysed by glucokinase: ESZ53_00525.
- beta-D-Glucose <=> beta-D-Glucose 6-phosphate. Polyphosphate + beta-D-Glucose <=> Polyphosphate + beta-D-Glucose 6-phosphate (R02187, EC 2.7.1.63). Catalysed by polyphosphate glucokinase: ESZ53_03350.
- CMP <=> Cytidine. CMP + H2O <=> Cytidine + Orthophosphate (R00511, EC 3.1.3.5). Catalysed by 5'-nucleotidase: ESZ53_08050; 5'-nucleotidase: ESZ53_08680.
- Cytidine <=> Uridine. Cytidine + H2O <=> Uridine + Ammonia (R01878, EC 3.5.4.5). Catalysed by cytidine deaminase: ESZ53_12595.
- Uridine <=> Uracil. Uridine + H2O <=> Uracil + D-Ribose (R01080, EC 3.2.2.3). Catalysed by inosine/uridine nucleosidase: ESZ53_12610.
- Uracil <=> Pseudouridine 5'-phosphate. Uracil + D-Ribose 5-phosphate <=> Pseudouridine 5'-phosphate + H2O (R01055, EC 4.2.1.70). Catalysed by pseudouridylate synthase: ESZ53_08185.
- CDP <=> CMP. ATP + CMP <=> ADP + CDP (R00512, EC 2.7.4.25). Catalysed by CMP/dCMP kinase: cmk (ESZ53_01265).
- dCTP <=> dUTP. dCTP + H2O <=> dUTP + Ammonia (R02325, EC 3.5.4.13). Catalysed by dCTP deaminase: ESZ53_08985.
- dUDP <=> dUMP. ATP + dUMP <=> ADP + dUDP (R02098, EC 2.7.4.9). Catalysed by dTMP kinase: ESZ53_12375.
- L-Serine <=> Dehydroalanine. L-Serine <=> Dehydroalanine + H2O (R00590, EC 4.3.1.17). Catalysed by L-serine dehydratase: ESZ53_01155.
- L-Serine <=> 5,10-Methylenetetrahydromethanopterin. L-Serine + 5,6,7,8-Tetrahydromethanopterin <=> 5,10-Methylenetetrahydromethanopterin + Glycine + H2O (R09099, EC 2.1.2.1). Catalysed by glycine hydroxymethyltransferase: ESZ53_06630.
- Chitin <=> N-Acetyl-D-glucosamine. Chitin + H2O <=> N-Acetyl-D-glucosamine + Chitin (R01206, EC 3.2.1.14). Catalysed by chitinase: ESZ53_12835.
- Chitin <=> Chitobiose. Chitin + H2O <=> Chitobiose + Chitin (R02334, EC 3.2.1.14). Catalysed by chitinase: ESZ53_12835.
- Chitobiose <=> N-Acetyl-D-glucosamine. Chitobiose + H2O <=> 2 N-Acetyl-D-glucosamine (R00022, EC 3.2.1.52). Catalysed by beta-N-acetylhexosaminidase: ESZ53_03860.
- Uroporphyrinogen I <=> Coproporphyrinogen I. Uroporphyrinogen I <=> Coproporphyrinogen I + 4 CO2 (R04972, EC 4.1.1.37). Catalysed by uroporphyrinogen decarboxylase: hemE.
- Heme <=> Heme O. Heme + H2O + trans,trans-Farnesyl diphosphate <=> Heme O + Diphosphate (R07411, EC 2.5.1.141). Catalysed by heme o synthase: ESZ53_02670.
- Heme O <=> Heme A. Heme O + H2O + 2 Acceptor <=> Heme A + 2 Reduced acceptor (R07412, EC 1.17.99.9). Catalysed by heme a synthase: ESZ53_02665.
- Heme <=> Biliverdin. Heme + 6 Reduced ferredoxin + 3 Oxygen + 6 H+ <=> Biliverdin + Fe2+ + CO + 6 Oxidized ferredoxin + 3 H2O (R11579, EC 1.14.15.20). Catalysed by heme oxygenase (biliverdin-producing, ferredoxin): ESZ53_09310.
- Hydroxyproline <=> L-1-Pyrroline-3-hydroxy-5-carboxylate. Hydroxyproline + NAD+ <=> L-1-Pyrroline-3-hydroxy-5-carboxylate + NADH + H+ (R03291, EC 1.5.1.2). Catalysed by pyrroline-5-carboxylate reductase: proC.
- Hydroxyproline <=> L-1-Pyrroline-3-hydroxy-5-carboxylate. Hydroxyproline + NADP+ <=> L-1-Pyrroline-3-hydroxy-5-carboxylate + NADPH + H+ (R03293, EC 1.5.1.2). Catalysed by pyrroline-5-carboxylate reductase: proC.
- alpha-D-Ribose 1-phosphate <=> D-Ribose 5-phosphate (R01057, EC 5.4.2.2). Catalysed by phosphoglucomutase: ESZ53_08550.
- UMP <=> Uridine. UMP + H2O <=> Uridine + Orthophosphate (R00963, EC 3.1.3.5). Catalysed by 5'-nucleotidase: ESZ53_08050; 5'-nucleotidase: ESZ53_08680.
- UMP <=> Uracil. UMP + Diphosphate <=> Uracil + 5-Phospho-alpha-D-ribose 1-diphosphate (R00966, EC 2.4.2.9). Catalysed by uracil phosphoribosyltransferase: ESZ53_11460; pyrimidine operon attenuation protein / uracil phosphoribosyltransferase: pyrR (ESZ53_02955).
- Thiamin diphosphate <=> Thiamin monophosphate. Thiamin diphosphate + H2O <=> Thiamin monophosphate + Orthophosphate (R00615, EC 3.6.1.-). Catalysed by ribosome biogenesis GTPase / thiamine phosphate phosphatase: rsgA.
- Thiamin diphosphate <=> Thiamin triphosphate. Thiamin diphosphate + ADP <=> Thiamin triphosphate + AMP (R11319, EC 2.7.4.3). Catalysed by adenylate kinase: ESZ53_07100.
- 2-Polyprenyl-6-methoxy-1,4-benzoquinone <=> 2-Polyprenyl-3-methyl-6-methoxy-1,4-benzoquinone. 2-Polyprenyl-6-methoxy-1,4-benzoquinone + S-Adenosyl-L-methionine <=> 2-Polyprenyl-3-methyl-6-methoxy-1,4-benzoquinone + S-Adenosyl-L-homocysteine (R08774). Catalysed by demethylmenaquinone methyltransferase / 2-methoxy-6-polyprenyl-1,4-benzoquinol methylase: ubiE.
- Links Ubiquinol and Ubiquinone. 2 Ubiquinol + Oxygen + 4 H+ <=> 2 Ubiquinone + 2 H2O + 4 H+ (R11325, EC 7.1.1.7). Catalysed by cytochrome bd ubiquinol oxidase subunit I: ESZ53_10610; cytochrome bd ubiquinol oxidase subunit II: cydB (ESZ53_10605).
- meso-2,6-Diaminoheptanedioate <=> UDP-N-acetylmuramoyl-L-alanyl-gamma-D-glutamyl-meso-2,6-diaminopimelate. ATP + UDP-N-acetylmuramoyl-L-alanyl-D-glutamate + meso-2,6-Diaminoheptanedioate <=> ADP + Orthophosphate + UDP-N-acetylmuramoyl-L-alanyl-gamma-D-glutamyl-meso-2,6-diaminopimelate (R02788, EC 6.3.2.13). Catalysed by UDP-N-acetylmuramoyl-L-alanyl-D-glutamate--2,6-diaminopimelate ligase: ESZ53_12305.
- UDP-N-acetylmuramoyl-L-alanyl-gamma-D-glutamyl-meso-2,6-diaminopimelate <=> UDP-N-acetylmuramoyl-L-alanyl-D-glutamyl-6-carboxy-L-lysyl-D-alanyl-D-alanine. ATP + UDP-N-acetylmuramoyl-L-alanyl-gamma-D-glutamyl-meso-2,6-diaminopimelate + D-Alanyl-D-alanine <=> ADP + Orthophosphate + UDP-N-acetylmuramoyl-L-alanyl-D-glutamyl-6-carboxy-L-lysyl-D-alanyl-D-alanine (R04617, EC 6.3.2.10). Catalysed by UDP-N-acetylmuramoyl-tripeptide--D-alanyl-D-alanine ligase: ESZ53_02015.
- UDP-N-acetylmuramoyl-L-alanyl-D-glutamyl-6-carboxy-L-lysyl-D-alanyl-D-alanine <=> Undecaprenyl-diphospho-N-acetylmuramoyl-L-alanyl-D-glutamyl-meso-2,6-diaminopimeloyl-D-alanyl-D-alanine. UDP-N-acetylmuramoyl-L-alanyl-D-glutamyl-6-carboxy-L-lysyl-D-alanyl-D-alanine + di-trans,poly-cis-Undecaprenyl phosphate <=> UMP + Undecaprenyl-diphospho-N-acetylmuramoyl-L-alanyl-D-glutamyl-meso-2,6-diaminopimeloyl-D-alanyl-D-alanine (R05630, EC 2.7.8.13). Catalysed by phospho-N-acetylmuramoyl-pentapeptide-transferase: ESZ53_02020.
- Undecaprenyl-diphospho-N-acetylmuramoyl-L-alanyl-D-glutamyl-meso-2,6-diaminopimeloyl-D-alanyl-D-alanine <=> Undecaprenyl-diphospho-N-acetylmuramoyl-(N-acetylglucosamine)-L-alanyl-D-glutamyl-meso-2,6-diaminopimeloyl-D-alanyl-D-alanine. Undecaprenyl-diphospho-N-acetylmuramoyl-L-alanyl-D-glutamyl-meso-2,6-diaminopimeloyl-D-alanyl-D-alanine + UDP-N-acetyl-alpha-D-glucosamine <=> Undecaprenyl-diphospho-N-acetylmuramoyl-(N-acetylglucosamine)-L-alanyl-D-glutamyl-meso-2,6-diaminopimeloyl-D-alanyl-D-alanine + UDP (R05032, EC 2.4.1.227). Catalysed by UDP-N-acetylglucosamine--N-acetylmuramyl-(pentapeptide) pyrophosphoryl-undecaprenol N-acetylglucosamine transferase: ESZ53_02035.
- Sucrose <=> D-Glucose + D-Fructose. Sucrose + H2O <=> D-Fructose + D-Glucose (R00801, EC 3.2.1.20). Catalysed by alpha-glucosidase: ESZ53_11765, ESZ53_11785.
- UDP-glucose <=> alpha,alpha'-Trehalose 6-phosphate. UDP-glucose + alpha-D-Glucose 6-phosphate <=> UDP + alpha,alpha'-Trehalose 6-phosphate (R02737, EC 2.4.1.15). Catalysed by trehalose 6-phosphate synthase: otsA (ESZ53_05470).
- alpha,alpha'-Trehalose 6-phosphate <=> alpha,alpha-Trehalose. alpha,alpha'-Trehalose 6-phosphate + H2O <=> alpha,alpha-Trehalose + Orthophosphate (R02778, EC 3.1.3.12). Catalysed by trehalose 6-phosphate phosphatase: otsB (ESZ53_05465).
- Cellobiose <=> D-Glucose. Cellobiose + H2O <=> 2 D-Glucose (R00306, EC 3.2.1.21). Catalysed by beta-glucosidase: ESZ53_08430; beta-glucosidase: ESZ53_10120, ESZ53_14095.
- Cellodextrin <=> Cellobiose. Cellodextrin + (n-2) H2O <=> (n-2) D-Glucose + Cellobiose (R02887, EC 3.2.1.21). Catalysed by beta-glucosidase: ESZ53_08430; beta-glucosidase: ESZ53_10120, ESZ53_14095.
- beta-D-Glucoside <=> D-Glucose. beta-D-Glucoside + H2O <=> D-Glucose + ROH (R03527, EC 3.2.1.21). Catalysed by beta-glucosidase: ESZ53_08430; beta-glucosidase: ESZ53_10120, ESZ53_14095.
- D-Glucuronolactone <=> D-Glucarate. D-Glucuronolactone + NAD+ + 2 H2O <=> D-Glucarate + NADH + H+ (R02957, EC 1.2.1.3). Catalysed by aldehyde dehydrogenase (NAD+): ESZ53_00510.
- L-Xylulose <=> L-Xylulose 1-phosphate. ATP + L-Xylulose <=> ADP + L-Xylulose 1-phosphate (R01902, EC 2.7.1.5). Catalysed by rhamnulokinase: ESZ53_10655.
- L-Arabinose <=> L-Ribulose (R01761, EC 5.3.1.4). Catalysed by L-arabinose isomerase: ESZ53_11725.
- Indole-3-acetaldehyde <=> Indole-3-acetate. Indole-3-acetaldehyde + NAD+ + H2O <=> Indole-3-acetate + NADH + H+ (R02678, EC 1.2.1.3). Catalysed by aldehyde dehydrogenase (NAD+): ESZ53_00510.
- (Indol-3-yl)acetamide <=> Indole-3-acetate. (Indol-3-yl)acetamide + H2O <=> Indole-3-acetate + Ammonia (R03096, EC 3.5.1.4). Catalysed by amidase: ESZ53_01010, ESZ53_07620, ESZ53_11930.
- 3-Indoleacetonitrile <=> Indole-3-acetate. 3-Indoleacetonitrile + 2 H2O <=> Indole-3-acetate + Ammonia (R03093, EC 3.5.5.1). Catalysed by nitrilase: ESZ53_09115.
- 3-Oxoadipyl-CoA <=> 3-Oxoadipate. Succinyl-CoA + 3-Oxoadipate <=> Succinate + 3-Oxoadipyl-CoA (R02990, EC 2.8.3.6). Catalysed by 3-oxoadipate CoA-transferase, alpha subunit: ESZ53_10190; 3-oxoadipate CoA-transferase, beta subunit: ESZ53_10195.
- L-Formylkynurenine <=> Formylanthranilate. L-Formylkynurenine + H2O <=> Formylanthranilate + L-Alanine (R03936, EC 3.7.1.3). Catalysed by kynureninase: ESZ53_08070.
- Anthranilate <=> L-Kynurenine. L-Kynurenine + H2O <=> Anthranilate + L-Alanine (R00987, EC 3.7.1.3). Catalysed by kynureninase: ESZ53_08070.
- 3-Hydroxyanthranilate <=> Cinnavalininate. 2 3-Hydroxyanthranilate + 4 Oxygen <=> Cinnavalininate + 2 Superoxide + 2 Hydrogen peroxide + 2 H+ (R02670, EC 1.11.1.6). Catalysed by catalase: ESZ53_08450.
- Nicotinate D-ribonucleotide <=> Nicotinate. Nicotinate D-ribonucleotide + Diphosphate + ADP + Orthophosphate <=> Nicotinate + 5-Phospho-alpha-D-ribose 1-diphosphate + ATP + H2O + H+ (R01724, EC 6.3.4.21). Catalysed by nicotinate phosphoribosyltransferase: ESZ53_13990.
- Nicotinate <=> Nicotinamide. Nicotinamide + H2O <=> Nicotinate + Ammonia (R01268, EC 3.5.1.19). Catalysed by nicotinamidase/pyrazinamidase: ESZ53_12415.
- Nicotinate D-ribonucleotide <=> Deamino-NAD+. Deamino-NAD+ + H2O <=> AMP + Nicotinate D-ribonucleotide (R03004, EC 3.6.1.22). Catalysed by NAD+ diphosphatase: ESZ53_13760.
- Nicotinate D-ribonucleotide <=> Nicotinate D-ribonucleoside. Nicotinate D-ribonucleotide + H2O <=> Nicotinate D-ribonucleoside + Orthophosphate (R03346, EC 3.1.3.5). Catalysed by 5'-nucleotidase: ESZ53_08050; 5'-nucleotidase: ESZ53_08680.
- Nicotinate D-ribonucleoside <=> Nicotinate. Nicotinate D-ribonucleoside + Orthophosphate <=> Nicotinate + alpha-D-Ribose 1-phosphate + H+ (R02295, EC 2.4.2.1). Catalysed by purine-nucleoside phosphorylase: ESZ53_12645.
- NAD+ <=> NADP+. ATP + NAD+ <=> ADP + NADP+ (R00104, EC 2.7.1.23). Catalysed by NAD+ kinase: ESZ53_01215.
- NAD+ <=> NADP+. NADPH + NAD+ + H+ <=> NADP+ + NADH + H+ (R13176, EC 7.1.1.1). Catalysed by proton-translocating NAD(P)+ transhydrogenase subunit alpha: ESZ53_02195, ESZ53_02200; proton-translocating NAD(P)+ transhydrogenase subunit beta: ESZ53_02190.
- dGDP <=> dGTP. dGTP + Pyruvate <=> dGDP + Phosphoenolpyruvate (R01858, EC 2.7.1.40). Catalysed by pyruvate kinase: pyk.
- dGDP <=> dGMP. ATP + dGMP <=> ADP + dGDP (R02090, EC 2.7.4.8). Catalysed by guanylate kinase: ESZ53_02920.
- dCDP <=> dCMP. ATP + dCMP <=> ADP + dCDP (R01665, EC 2.7.4.25). Catalysed by CMP/dCMP kinase: cmk.
- 4-Methyl-2-oxopentanoate <=> L-Leucine. L-Leucine + H2O + NAD+ <=> 4-Methyl-2-oxopentanoate + Ammonia + NADH + H+ (R01088, EC 1.4.1.9). Catalysed by leucine dehydrogenase: ESZ53_05265.
- Links Enzyme N6-(lipoyl)lysine + 4-Methyl-2-oxopentanoate and [Dihydrolipoyllysine-residue (2-methylpropanoyl)transferase] S-(3-methylbutanoyl)dihydrolipoyllysine. 4-Methyl-2-oxopentanoate + Enzyme N6-(lipoyl)lysine <=> [Dihydrolipoyllysine-residue (2-methylpropanoyl)transferase] S-(3-methylbutanoyl)dihydrolipoyllysine + CO2 (R01702, EC 1.2.4.4). Catalysed by 2-oxoisovalerate dehydrogenase E1 component subunit alpha: pdhA, ESZ53_09435; 2-oxoisovalerate dehydrogenase E1 component subunit beta: ESZ53_04470, ESZ53_09430.
- 1,4-beta-D-Mannan <=> D-Mannose. 1,4-beta-D-Mannan + (n-1) H2O <=> n D-Mannose (R01332, EC 3.2.1.78). Catalysed by mannan endo-1,4-beta-mannosidase: ESZ53_01735.
- L-Alanine <=> Pyruvate. L-Alanine + NAD+ + H2O <=> Pyruvate + Ammonia + NADH + H+ (R00396, EC 1.4.1.1). Catalysed by alanine dehydrogenase: ald (ESZ53_11885).
- L-Alanine <=> L-Aspartate. L-Aspartate <=> L-Alanine + CO2 (R00397, EC 4.1.1.12). Catalysed by aspartate 4-decarboxylase: ESZ53_11080.
- L-Alanine <=> D-Alanine (R00401, EC 5.1.1.1). Catalysed by alanine racemase: alr (ESZ53_07000).
- 2,3-Dihydroxytoluene <=> 2-Hydroxy-6-keto-2,4-heptadienoate. 2,3-Dihydroxytoluene + Oxygen <=> 2-Hydroxy-6-keto-2,4-heptadienoate (R04089, EC 1.13.11.2). Catalysed by catechol 2,3-dioxygenase: ESZ53_08360.
- 4-Guanidinobutanamide <=> 4-Guanidinobutanoate. 4-Guanidinobutanamide + H2O <=> 4-Guanidinobutanoate + Ammonia (R03180, EC 3.5.1.4). Catalysed by amidase: ESZ53_01010, ESZ53_07620, ESZ53_11930.
- Indole <=> L-Tryptophan. L-Serine + Indole <=> L-Tryptophan + H2O (R00674, EC 4.2.1.20). Catalysed by tryptophan synthase alpha chain: ESZ53_02830; tryptophan synthase beta chain: trpB.
- Pyridoxal phosphate <=> Pyridoxamine phosphate. Pyridoxamine phosphate + H2O + Oxygen <=> Pyridoxal phosphate + Ammonia + Hydrogen peroxide (R00277, EC 1.4.3.5). Catalysed by pyridoxamine 5'-phosphate oxidase: pdxH.
- Pyridoxamine phosphate <=> Pyridoxamine. ATP + Pyridoxamine <=> ADP + Pyridoxamine phosphate (R02493, EC 2.7.1.35). Catalysed by pyridoxine kinase: pdxY.
- D-Gluconic acid <=> D-Glucono-1,5-lactone. D-Glucono-1,5-lactone + H2O <=> D-Gluconic acid (R01519, EC 3.1.1.17). Catalysed by gluconolactonase: ESZ53_09160.
- D-Gluconic acid <=> 6-Phospho-D-gluconate. ATP + D-Gluconic acid <=> ADP + 6-Phospho-D-gluconate (R01737, EC 2.7.1.12). Catalysed by gluconokinase: ESZ53_13085.
- 2-Dehydro-3-deoxy-D-gluconate <=> (4S)-4,6-Dihydroxy-2,5-dioxohexanoate. 2-Dehydro-3-deoxy-D-gluconate + NAD+ <=> (4S)-4,6-Dihydroxy-2,5-dioxohexanoate + NADH + H+ (R01542, EC 1.1.1.127). Catalysed by 2-dehydro-3-deoxy-D-gluconate 5-dehydrogenase: ESZ53_09240.
- O-Phospho-L-serine <=> L-Cysteine. O-Phospho-L-serine + Hydrogen sulfide <=> L-Cysteine + Orthophosphate (R07274, EC 2.5.1.47). Catalysed by cysteine synthase: cysK.
- Thymine <=> Thymidine. Thymidine + Orthophosphate <=> Thymine + 2-Deoxy-D-ribose 1-phosphate (R01570, EC 2.4.2.4). Catalysed by thymidine phosphorylase: ESZ53_12600.
- Thymidine <=> dTMP. ATP + Thymidine <=> ADP + dTMP (R01567, EC 2.7.1.21). Catalysed by thymidine kinase: ESZ53_12250.
- Thymidine <=> dTMP. dTMP + H2O <=> Thymidine + Orthophosphate (R01569, EC 3.1.3.5). Catalysed by 5'-nucleotidase: ESZ53_08050; 5'-nucleotidase: ESZ53_08680.
- 3-Oxopimeloyl-CoA <=> Glutaryl-CoA. 3-Oxopimeloyl-CoA + CoA <=> Glutaryl-CoA + Acetyl-CoA (R05586, EC 2.3.1.16). Catalysed by acetyl-CoA acyltransferase: ESZ53_03195, ESZ53_12790.
- Biotin <=> Biotinyl-5'-AMP. ATP + Biotin <=> Diphosphate + Biotinyl-5'-AMP (R01074, EC 6.3.4.15). Catalysed by BirA family transcriptional regulator, biotin operon repressor / biotin---[acetyl-CoA-carboxylase] ligase: ESZ53_05880.
- Biotinyl-5'-AMP <=> Holo-[carboxylase]. Biotinyl-5'-AMP + Apo-[carboxylase] <=> AMP + Holo-[carboxylase] (R05145, EC 6.3.4.15). Catalysed by BirA family transcriptional regulator, biotin operon repressor / biotin---[acetyl-CoA-carboxylase] ligase: ESZ53_05880.
- HCO3- <=> CO2. HCO3- + H+ <=> CO2 + H2O (R10092, EC 4.2.1.1). Catalysed by carbonic anhydrase: ESZ53_13315.
- Maltose <=> D-Glucose. Maltose + H2O <=> 2 D-Glucose (R00028, EC 3.2.1.20). Catalysed by alpha-glucosidase: ESZ53_11765, ESZ53_11785.
- Tetrahydrobiopterin <=> 7,8-Dihydrobiopterin. Tetrahydrobiopterin + NADP+ <=> 7,8-Dihydrobiopterin + NADPH + H+ (R11765, EC 1.5.1.3). Catalysed by dihydrofolate reductase: ESZ53_00250.
- L-Ornithine <=> L-Proline. L-Ornithine <=> L-Proline + Ammonia (R00671, EC 4.3.1.12). Catalysed by ornithine cyclodeaminase: ESZ53_13470.
- Naringenin 7-O-beta-D-glucoside <=> Naringin. Naringin + H2O <=> Naringenin 7-O-beta-D-glucoside + beta-L-Rhamnose (R13064, EC 3.2.1.40). Catalysed by alpha-L-rhamnosidase: ESZ53_10715.
- Naringenin <=> Naringenin 7-O-beta-D-glucoside. Naringenin 7-O-beta-D-glucoside + H2O <=> Naringenin + beta-D-Glucose (R13081, EC 3.2.1.21). Catalysed by beta-glucosidase: ESZ53_08430; beta-glucosidase: ESZ53_10120, ESZ53_14095.

This pathway is Metabolic pathways - Salinibacterium sp. UTAS2018.
KEGG pathway sala01100
